One subsystem of KBase model GCF_000253175.1, a genome-scale metabolic model of Yersinia enterocolitica subsp. palearctica Y11: 75 reactions and 85 genes.
The model file names no subsystems; reactions are grouped by the subsystem or pathway that their identifiers have in BiGG, VMH, KEGG or MetaCyc, so a group may be only a fragment of its pathway.

1. Transport of dicarboxylates, extracellular, EC 2.A.56.-.-
   H+ [extracellular space] + Fumarate [extracellular space] <=> H+ [cytosol] + Fumarate [cytosol]
   Genes: Y11_RS07145 or dcuC

2. Transport of succinate, extracellular, EC 2.A.56.-.-
   Succinate [extracellular space] + H+ [extracellular space] <=> Succinate [cytosol] + H+ [cytosol]
   Genes: Y11_RS07145 or dcuC

3. L-methionine R-oxide transport via ABC system
   H2O [cytosol] + ATP [cytosol] + L-methionine R-oxide [extracellular space] => ADP [cytosol] + Phosphate [cytosol] + H+ [cytosol] + L-methionine R-oxide [cytosol]
   Genes: Y11_RS01615 and Y11_RS14160 and Y11_RS19650 and Y11_RS19655 and Y11_RS14170 and Y11_RS01625

4. Lead (Pb+2) ABC transporter
   H2O [cytosol] + ATP [cytosol] + Pb [cytosol] => ADP [cytosol] + Phosphate [cytosol] + H+ [cytosol] + Pb [extracellular space]
   Genes: copA

5. glycine transport in/out via proton symport, EC 2.A.3.1.-
   Glycine [extracellular space] + H+ [extracellular space] <=> Glycine [cytosol] + H+ [cytosol]
   Genes: cycA

6. oligopeptide-transporting ATPase, EC 3.6.3.23, 3.A.1.5.-
   H2O [cytosol] + ATP [cytosol] + L-alanylglycine [extracellular space] => ADP [cytosol] + Phosphate [cytosol] + H+ [cytosol] + L-alanylglycine [cytosol]
   Genes: oppF or (oppC and Y11_RS01420) or oppD or (Y11_RS17710 and dppA) or (Y11_RS05090 and Y11_RS09620 and oppA)

7. Dipeptide transport via ABC system (ala-thr), EC 3.A.1.5.-
   H2O [cytosol] + ATP [cytosol] + ala-L-Thr-L [extracellular space] => ADP [cytosol] + Phosphate [cytosol] + H+ [cytosol] + ala-L-Thr-L [cytosol]
   Genes: oppF or (oppC and Y11_RS01420) or oppD or (Y11_RS17710 and dppA) or (Y11_RS05090 and Y11_RS09620 and oppA)

8. phosphate ABC transporter permease protein
   PPi [cytosol] + H+ [cytosol] => PPi [extracellular space] + H+ [extracellular space]
   Genes: pitA

9. Transport of putrescine, extracellular
   H+ [extracellular space] + Putrescine [extracellular space] => H+ [cytosol] + Putrescine [cytosol]
   Genes: potE and potE

10. Dipeptide transport via ABC system (ala-glu), EC 3.A.1.5.-
   H2O [cytosol] + ATP [cytosol] + ala-L-glu-L [extracellular space] => ADP [cytosol] + Phosphate [cytosol] + H+ [cytosol] + ala-L-glu-L [cytosol]
   Genes: oppF or (oppC and Y11_RS01420) or oppD or (Y11_RS17710 and dppA) or (Y11_RS05090 and Y11_RS09620 and oppA)

11. salicin transport via PEP:Pyr PTS
   Phosphoenolpyruvate [cytosol] + Salicin [extracellular space] <=> Pyruvate [cytosol] + Salicin-6P [cytosol]
   Genes: Y11_RS01340 and ptsI

12. glycerol-3-phosphate transport in via proton symport
   H+ [extracellular space] + Glycerol-3-phosphate [extracellular space] <=> H+ [cytosol] + Glycerol-3-phosphate [cytosol]
   Genes: glpT

13. Branched chain amino acid:H+ symporter (Leucine)
   H+ [extracellular space] + L-Leucine [extracellular space] <=> H+ [cytosol] + L-Leucine [cytosol]
   Genes: brnQ

14. oligopeptide-transporting ATPase, EC 3.6.3.23, 3.A.1.5.-
   H2O [cytosol] + ATP [cytosol] + Cys-Gly [extracellular space] => ADP [cytosol] + Phosphate [cytosol] + H+ [cytosol] + Cys-Gly [cytosol]
   Genes: oppF or (oppC and Y11_RS01420) or oppD or (Y11_RS17710 and dppA) or (Y11_RS05090 and Y11_RS09620 and oppA)

15. Ammonia transport via diffusion
   NH3 [extracellular space] <=> NH3 [cytosol]
   Genes: amtB

16. nickel transport via ABC system, EC 3.6.3.24, 7.2.2.i
   H2O [cytosol] + ATP [cytosol] + Ni2+ [extracellular space] => ADP [cytosol] + Phosphate [cytosol] + H+ [cytosol] + Ni2+ [cytosol]
   Genes: Y11_RS19950

17. oligopeptide-transporting ATPase, EC 3.6.3.23, 3.A.1.5.-
   H2O [cytosol] + ATP [cytosol] + Gly-Met [extracellular space] => ADP [cytosol] + Phosphate [cytosol] + H+ [cytosol] + Gly-Met [cytosol]
   Genes: oppF or (oppC and Y11_RS01420) or oppD or (Y11_RS17710 and dppA) or (Y11_RS05090 and Y11_RS09620 and oppA)

18. cytochrome oxidase bo3 (ubiquinol-8: 2.5 protons)
   0.5 O2 [cytosol] + 2.5 H+ [cytosol] + Ubiquinol-8 [cytosol] => H2O [cytosol] + 2.5 H+ [extracellular space] + Ubiquinone-8 [cytosol]
   Genes: cyoA or Y11_RS09700 or Y11_RS09705 or cyoB or (cydB and cydA and cydB and Y11_RS05680) or sdhC or (cydD and cydC and Y11_RS16895)

19. Hexadecanoate transport via proton symport
   H+ [extracellular space] + Palmitate [extracellular space] <=> H+ [cytosol] + Palmitate [cytosol]
   Genes: fadL

20. oligopeptide-transporting ATPase, EC 3.6.3.23, 3.A.1.5.-
   H2O [cytosol] + ATP [cytosol] + ala-L-asp-L [extracellular space] => ADP [cytosol] + Phosphate [cytosol] + H+ [cytosol] + ala-L-asp-L [cytosol]
   Genes: oppF or (oppC and Y11_RS01420) or oppD or (Y11_RS17710 and dppA) or (Y11_RS05090 and Y11_RS09620 and oppA)

21. Branched chain amino acid:H+ symporter (Isoleucine)
   H+ [extracellular space] + L-Isoleucine [extracellular space] <=> H+ [cytosol] + L-Isoleucine [cytosol]
   Genes: brnQ

22. Gly-Phe ABC transporters, EC 3.A.1.5.-
   H2O [cytosol] + ATP [cytosol] + Gly-Phe [extracellular space] => ADP [cytosol] + Phosphate [cytosol] + H+ [cytosol] + Gly-Phe [cytosol]
   Genes: oppF or (oppC and Y11_RS01420) or oppD or (Y11_RS17710 and dppA) or (Y11_RS05090 and Y11_RS09620 and oppA)

23. D-serine transport via proton symport, EC 2.A.3.1.-
   H+ [extracellular space] + D-Serine [extracellular space] <=> H+ [cytosol] + D-Serine [cytosol]
   Genes: cycA

24. SERt2, EC 2.A.42.-.-
   L-Serine [extracellular space] + H+ [extracellular space] <=> L-Serine [cytosol] + H+ [cytosol]
   Genes: cycA or (Y11_RS17515 and Y11_RS01655)

25. ferrichrome transport via ABC system
   H2O [cytosol] + ATP [cytosol] + Ferrichrome [extracellular space] => ADP [cytosol] + Phosphate [cytosol] + H+ [cytosol] + Ferrichrome [cytosol]
   Genes: fhuB and fhuC and fhuD

26. Aspartate-H+ symport
   L-Aspartate [extracellular space] + H+ [extracellular space] <=> L-Aspartate [cytosol] + H+ [cytosol]
   Genes: gltP

27. Gly-Cys ABC transporters, EC 3.A.1.5.-
   H2O [cytosol] + ATP [cytosol] + Gly-Cys [extracellular space] => ADP [cytosol] + Phosphate [cytosol] + H+ [cytosol] + Gly-Cys [cytosol]
   Genes: oppF or (oppC and Y11_RS01420) or oppD or (Y11_RS17710 and dppA) or (Y11_RS05090 and Y11_RS09620 and oppA)

28. Xanthine ion-coupled transport, EC 2.A.40.-.-
   H+ [extracellular space] + XAN [extracellular space] <=> H+ [cytosol] + XAN [cytosol]
   Genes: Y11_RS13795

29. oligopeptide-transporting ATPase, EC 3.6.3.23, 3.A.1.5.-
   H2O [cytosol] + ATP [cytosol] + Gly-Gln [extracellular space] => ADP [cytosol] + Phosphate [cytosol] + H+ [cytosol] + Gly-Gln [cytosol]
   Genes: oppF or (oppC and Y11_RS01420) or oppD or (Y11_RS17710 and dppA) or (Y11_RS05090 and Y11_RS09620 and oppA)

30. iron (III) dicitrate transport via ABC system
   H2O [cytosol] + ATP [cytosol] + 2 Citrate [extracellular space] + fe3 [extracellular space] => ADP [cytosol] + Phosphate [cytosol] + H+ [cytosol] + 2 Citrate [cytosol] + fe3 [cytosol]
   Genes: Y11_RS01585 or Y11_RS11180

31. ATP phosphohydrolase (vitamin B12-importing), EC 3.6.3.33
   H2O [cytosol] + ATP [cytosol] + Vitamin B12r [extracellular space] => ADP [cytosol] + Phosphate [cytosol] + H+ [cytosol] + Vitamin B12r [cytosol]
   Genes: btuC and btuD and btuF

32. D-alanine transport via proton symport, EC 2.A.3.1.-
   H+ [extracellular space] + D-Alanine [extracellular space] <=> H+ [cytosol] + D-Alanine [cytosol]
   Genes: cycA or cycA

33. cytosine transport in via proton symport
   H+ [extracellular space] + Cytosine [extracellular space] <=> H+ [cytosol] + Cytosine [cytosol]
   Genes: Y11_RS17830 and Y11_RS03070 and Y11_RS22125 and Y11_RS17820

34. monosaccharide-transporting ATPase, EC 3.6.3.17
   H2O [cytosol] + ATP [cytosol] + Thyminose [extracellular space] => ADP [cytosol] + Phosphate [cytosol] + H+ [cytosol] + Thyminose [cytosol]
   Genes: rbsD and rbsC and rbsA and rbsB and Y11_RS07730

35. Arsenate transporter
   Arsenate [cytosol] => Arsenate [extracellular space]
   Genes: arsB

36. Inorganic phosphate transporter, EC 2.A.20.-.-
   Phosphate [cytosol] + H+ [cytosol] => Phosphate [extracellular space] + H+ [extracellular space]
   Genes: pitA

37. ZN2t4
   Zn2+ [cytosol] + H+ [extracellular space] + K+ [extracellular space] <=> Zn2+ [extracellular space] + H+ [cytosol] + K+ [cytosol]
   Genes: zitB

38. L-tryptophan transport in via proton symport, EC 2.A.3.1.-
   L-Tryptophan [extracellular space] + H+ [extracellular space] <=> L-Tryptophan [cytosol] + H+ [cytosol]
   Genes: (mtr and mtr) or (Y11_RS02870 and Y11_RS18685)

39. Gly-Try ABC transporters, EC 3.A.1.5.-
   H2O [cytosol] + ATP [cytosol] + Gly-Tyr [extracellular space] => ADP [cytosol] + Phosphate [cytosol] + H+ [cytosol] + Gly-Tyr [cytosol]
   Genes: oppF or (oppC and Y11_RS01420) or oppD or (Y11_RS17710 and dppA) or (Y11_RS05090 and Y11_RS09620 and oppA)

40. Proton sodium antiport
   H+ [cytosol] + Na+ [extracellular space] <=> H+ [extracellular space] + Na+ [cytosol]
   Genes: nhaA

41. Tetradecanoate transport via proton symport
   H+ [extracellular space] + Myristic acid [extracellular space] <=> H+ [cytosol] + Myristic acid [cytosol]
   Genes: fadL

42. cobalt transport in/out via permease (no H+)
   Co2+ [cytosol] <=> Co2+ [extracellular space]
   Genes: zntB and corA

43. L-methionine S-oxide transport via ABC system
   H2O [cytosol] + ATP [cytosol] + L-Methionine S-oxide [extracellular space] => ADP [cytosol] + Phosphate [cytosol] + H+ [cytosol] + L-Methionine S-oxide [cytosol]
   Genes: Y11_RS01615 and Y11_RS19650 and Y11_RS19655 and Y11_RS14160 and Y11_RS14170 and Y11_RS01625

44. chlorideion transport out via diffusion
   Cl- [cytosol] <=> Cl- [extracellular space]
   Genes: clcB

45. oligopeptide-transporting ATPase, EC 3.6.3.23, 3.A.1.5.-
   H2O [cytosol] + ATP [cytosol] + Ala-Leu [extracellular space] => ADP [cytosol] + Phosphate [cytosol] + H+ [cytosol] + Ala-Leu [cytosol]
   Genes: oppF or (oppC and Y11_RS01420) or oppD or (Y11_RS17710 and dppA) or (Y11_RS05090 and Y11_RS09620 and oppA)

46. cadminum transport out via antiport
   H+ [extracellular space] + K+ [extracellular space] + Cd2+ [cytosol] <=> H+ [cytosol] + K+ [cytosol] + Cd2+ [extracellular space]
   Genes: zitB

47. oligopeptide-transporting ATPase, EC 3.6.3.23
   H2O [cytosol] + ATP [cytosol] + gly-asp-L [extracellular space] => ADP [cytosol] + Phosphate [cytosol] + H+ [cytosol] + gly-asp-L [cytosol]
   Genes: oppF or (oppC and Y11_RS01420) or oppD or (Y11_RS17710 and dppA) or (Y11_RS05090 and Y11_RS09620 and oppA)

48. Fe(III)dicitrate-ABC transport, EC 3.6.3.34, 7.2.2.r
   H2O [cytosol] + ATP [cytosol] + Fe(III)dicitrate [extracellular space] => ADP [cytosol] + Phosphate [cytosol] + H+ [cytosol] + Fe(III)dicitrate [cytosol]
   Genes: Y11_RS01585

49. nitrate transport in via proton symport
   H+ [extracellular space] + Nitrate [extracellular space] <=> H+ [cytosol] + Nitrate [cytosol]
   Genes: Y11_RS18860

50. Hypoxanthine ion-coupled transport
   H+ [extracellular space] + HYXN [extracellular space] <=> H+ [cytosol] + HYXN [cytosol]
   Genes: Y11_RS14130

51. Dipeptide transport via ABC system (gly-pro-L), EC 3.A.1.5.-
   H2O [cytosol] + ATP [cytosol] + gly-pro-L [extracellular space] => ADP [cytosol] + Phosphate [cytosol] + H+ [cytosol] + gly-pro-L [cytosol]
   Genes: oppF or (oppC and Y11_RS01420) or oppD or (Y11_RS17710 and dppA) or (Y11_RS05090 and Y11_RS09620 and oppA)

52. sulfate transport in via proton symport, EC 2.A.53.-.-
   Sulfate [extracellular space] + H+ [extracellular space] <=> Sulfate [cytosol] + H+ [cytosol]
   Genes: Y11_RS21685 and Y11_RS21860 and Y11_RS22250 and Y11_RS20025 and Y11_RS21905

53. D-ribose transport out via ABC system, EC 3.A.1.2.-
   H2O [cytosol] + ATP [cytosol] + D-Ribose [cytosol] => ADP [cytosol] + Phosphate [cytosol] + H+ [cytosol] + D-Ribose [extracellular space]
   Genes: rbsD and rbsC and rbsA and rbsB and Y11_RS07730

54. Gly-Leu ABC transporters, EC 3.A.1.5.-
   H2O [cytosol] + ATP [cytosol] + Gly-Leu [extracellular space] => ADP [cytosol] + Phosphate [cytosol] + H+ [cytosol] + Gly-Leu [cytosol]
   Genes: oppF or (oppC and Y11_RS01420) or oppD or (Y11_RS17710 and dppA) or (Y11_RS05090 and Y11_RS09620 and oppA)

55. TYRt6, EC 2.A.3.1.-
   H+ [extracellular space] + L-Tyrosine [extracellular space] <=> H+ [cytosol] + L-Tyrosine [cytosol]
   Genes: (Y11_RS02870 and Y11_RS18685) or tyrP

56. ABC-type manganese permease complex, EC 3.6.3.35, 3.A.1.15.-, 7.2.2.c
   H2O [cytosol] + ATP [cytosol] + Mn2+ [extracellular space] => ADP [cytosol] + Phosphate [cytosol] + Mn2+ [cytosol] + H+ [cytosol]
   Genes: yfeC and yfeB and yfeA and yfeD

57. O2 transport via diffusion
   O2 [extracellular space] <=> O2 [cytosol]

58. Vitamin ABC transport
   H2O [cytosol] + ATP [cytosol] + Vitamin B12 [extracellular space] => ADP [cytosol] + Phosphate [cytosol] + H+ [cytosol] + Vitamin B12 [cytosol]
   Genes: btuC and btuF and btuD

59. Dipeptide transport via ABC system (gly-glu)
   H2O [cytosol] + ATP [cytosol] + gly-glu-L [extracellular space] => ADP [cytosol] + Phosphate [cytosol] + H+ [cytosol] + gly-glu-L [cytosol]
   Genes: oppF or (oppC and Y11_RS01420) or oppD or (Y11_RS17710 and dppA) or (Y11_RS05090 and Y11_RS09620 and oppA)

60. L-valine transport in via proton symport
   H+ [extracellular space] + L-Valine [extracellular space] <=> H+ [cytosol] + L-Valine [cytosol]
   Genes: brnQ

61. oligopeptide-transporting ATPase, EC 3.6.3.23, 3.A.1.5.-
   H2O [cytosol] + ATP [cytosol] + Ala-Gln [extracellular space] => ADP [cytosol] + Phosphate [cytosol] + H+ [cytosol] + Ala-Gln [cytosol]
   Genes: oppF or (oppC and Y11_RS01420) or oppD or (Y11_RS17710 and dppA) or (Y11_RS05090 and Y11_RS09620 and oppA)

62. Uracil permease, EC 2.A.40.-.-
   H+ [extracellular space] + Uracil [extracellular space] <=> H+ [cytosol] + Uracil [cytosol]
   Genes: uraA

63. Dipeptide transport via ABC system (met-ala), EC 3.A.1.5.-
   H2O [cytosol] + ATP [cytosol] + met-L-ala-L [extracellular space] => ADP [cytosol] + Phosphate [cytosol] + H+ [cytosol] + met-L-ala-L [cytosol]
   Genes: oppF or (oppC and Y11_RS01420) or oppD or (Y11_RS17710 and dppA) or (Y11_RS05090 and Y11_RS09620 and oppA)

64. Dipeptide transport via ABC system (gly-asn), EC 3.A.1.5.-
   H2O [cytosol] + ATP [cytosol] + gly-asn-L [extracellular space] => ADP [cytosol] + Phosphate [cytosol] + H+ [cytosol] + gly-asn-L [cytosol]
   Genes: oppF or (oppC and Y11_RS01420) or oppD or (Y11_RS17710 and dppA) or (Y11_RS05090 and Y11_RS09620 and oppA)

65. Octadecanoate transport via proton symport
   H+ [extracellular space] + ocdca [extracellular space] <=> H+ [cytosol] + ocdca [cytosol]
   Genes: fadL

66. oligopeptide-transporting ATPase, EC 3.6.3.23, 3.A.1.5.-
   H2O [cytosol] + ATP [cytosol] + Ala-His [extracellular space] => ADP [cytosol] + Phosphate [cytosol] + H+ [cytosol] + Ala-His [cytosol]
   Genes: oppF or (oppC and Y11_RS01420) or oppD or (Y11_RS17710 and dppA) or (Y11_RS05090 and Y11_RS09620 and oppA)

67. PHEt6, EC 2.A.3.1.-
   L-Phenylalanine [extracellular space] + H+ [extracellular space] <=> L-Phenylalanine [cytosol] + H+ [cytosol]
   Genes: Y11_RS02870 and Y11_RS18685

68. CO2 transporter via diffusion
   CO2 [extracellular space] <=> CO2 [cytosol]

69. transport of 4-hydroxybenzyl alcohol [extraorganism-cytosol](passive)
   4-Hydroxy-benzylalcohol [cytosol] => 4-Hydroxy-benzylalcohol [extracellular space]

70. Copper transport via ABC system
   H2O [cytosol] + ATP [cytosol] + Cu2+ [extracellular space] => ADP [cytosol] + Phosphate [cytosol] + Cu2+ [cytosol] + H+ [cytosol]
   Genes: copA

71. Copper-transporting ATPase, EC 3.6.3.-, 3.6.3.4, 3.A.3.-.-
   H2O [cytosol] + ATP [cytosol] + Cu2+ [cytosol] => ADP [cytosol] + Phosphate [cytosol] + Cu2+ [extracellular space] + H+ [cytosol]
   Genes: copA

72. Mg2+-importing ATPase, EC 3.6.3.2, 7.2.2.m
   H2O [cytosol] + ATP [cytosol] + Mg [extracellular space] => ADP [cytosol] + Phosphate [cytosol] + H+ [cytosol] + Mg [cytosol]

73. magnesium transport in/out via permease (no H+), EC 1.A.35.-.-
   Mg [cytosol] <=> Mg [extracellular space]
   Genes: zntB and corA

74. EX_pro_L_e
   L-Proline [cytosol] <=> L-Proline [extracellular space]
   Genes: proP and Y11_RS18255 and Y11_RS11225

75. L-proline transport in via proton symport
   H+ [extracellular space] + L-Proline [extracellular space] <=> H+ [cytosol] + L-Proline [cytosol]
   Genes: proP and Y11_RS18255 and Y11_RS11225

Subsystem: Transport